BiGGr 562_19131, a genome-scale metabolic model of Escherichia coli (genome 562.19131): subsystems with one or two reactions
The model file names no subsystems; reactions are grouped by the subsystem or pathway that their identifiers have in BiGG, VMH, KEGG or MetaCyc, so a group may be only a fragment of its pathway.

Inorganic polyphosphates metabolism
- H2O + diphosphate(3-) → hydron + 2 phosphate in the cytosol. inorganic diphosphatase, encoded by OLBINIAE_01132 or OLBINIAE_01379 or OLBINIAE_04473.

Vitamins & Cofactor Biosynthesis
- (S)-malate(2-) + NAD(1-) ⇌ hydron + NADH(2-) + oxaloacetate(2-) in the cytosol. malate dehydrogenase (EC 1.1.1.299, 1.1.1.37), encoded by OLBINIAE_00514.

Nicotinate and nicotinamide metabolism
- H2O + NAD(1-) → adenosine 5'-monophosphate(2-) + 2 hydron + NMN(-) in the cytosol. NAD diphosphatase (EC 3.6.1.22, 3.6.1.9), encoded by OLBINIAE_04786 or OLBINIAE_01461.

Cell Wall/Membrane/Envelope Metabolism
- phosphonatoenolpyruvate + UDP-N-acetyl-alpha-D-glucosamine(2-) → phosphate + UDP-N-acetyl-3-O-(1-carboxylatovinyl)-alpha-D-glucosamine(3-) in the cytosol. UDP-N-acetylglucosamine 1-carboxyvinyltransferase, encoded by OLBINIAE_00557.

Folate biosynthesis
- 2-amino-6-(hydroxymethyl)-7,8-dihydropteridin-4-ol + ATP(4-) → (2-amino-4-hydroxy-7,8-dihydropteridin-6-yl)methyl diphosphate(3-) + adenosine 5'-monophosphate(2-) + hydron in the cytosol. 6-hydroxymethyl-dihydropterin pyrophosphokinase, encoded by OLBINIAE_04052.

Nucleotides and nucleic acids
- 2 H2O + dioxygen + 7H-purine-2,6,8-triol → 1-(5-hydroxy-2-oxo-2,3-dihydroimidazol-4-yl)urea + CO2 + hydrogen peroxide in the cytosol. uricase (EC 1.7.3.3), no gene assigned.

Carbohydrate Metabolism
- ATP(4-) + D-tagatopyranose 1-phosphate(2-) → ADP(3-) + hydron + D-tagatofuranose 1,6-bisphosphate(4-) in the cytosol. Phosphofructokinase, encoded by OLBINIAE_04869.

Pyrimidine metabolism
- L-aspartate(1-) + carbamoyl phosphate(2-) → N-carbamoyl-L-aspartate(2-) + hydron + phosphate in the cytosol. aspartate carbamoyltransferase (EC 2.1.3.2), encoded by (OLBINIAE_04456 and OLBINIAE_04455) or OLBINIAE_04455.

Amino Acid Metabolism
- H2O + O-phosphonato-L-homoserine(2-) → phosphate + L-threonine zwitterion in the cytosol. threonine synthase, encoded by OLBINIAE_04186.
- H2O + L-histidinol phosphate(1-) → L-histidinol(1+) + phosphate in the cytosol. histidinol-phosphatase, encoded by OLBINIAE_01899.

Glycine, serine and threonine metabolism
- betaine aldehyde + H2O + NAD(1-) → glycine betaine + 2 hydron + NADH(2-) in the cytosol. betaine-aldehyde dehydrogenase (EC 1.2.1.8), encoded by OLBINIAE_03842.

Alternate Carbon and Nitrogen source, Amines and Polyamines Metabolism
- betaine aldehyde + H2O + NADP(3-) → glycine betaine + 2 hydron + NADPH(4-) in the cytosol. betaine-aldehyde dehydrogenase (EC 1.2.1.8), encoded by OLBINIAE_03842.

Galactose metabolism
- H2O + melibiose → alpha-D-galactose + D-glucopyranose in the cytosol. a-galactosidase (melibiose) (EC 3.2.1.20, 3.2.1.22), encoded by OLBINIAE_04659.

Amino acids and related molecules
- H2O + 1-(5-phosphonato-beta-D-ribosyl)-5'-AMP(4-) → 1-(5-phospho-beta-D-ribosyl)-5-[(5-phospho-beta-D-ribosylamino)methylideneamino]imidazole-4-carboxamide(4-) in the cytosol. phosphoribosyl-AMP cyclohydrolase (EC 3.5.4.19), encoded by OLBINIAE_01895.

ROS Detoxification
- 2 hydrogen peroxide → 2 H2O + dioxygen in the cytosol. catalase (EC 1.11.1.21, 1.11.1.6), encoded by OLBINIAE_02188 or OLBINIAE_04839.

Other Amino Acid Metabolism
- choline + NAD(1-) → betaine aldehyde + hydron + NADH(2-) in the cytosol. choline dehydrogenase (EC 1.1.1, 1.1.1.1), encoded by OLBINIAE_03843.

Carbohydrates and related molecules
- ATP(4-) + D-gluconate → 6-phosphonatooxy-D-gluconate + ADP(3-) + hydron in the cytosol. gluconokinase (EC 2.7.1.12), encoded by OLBINIAE_00327 or OLBINIAE_04433.
- 2-hydroxy-3-oxopropanoate + hydron + NADH(2-) ⇌ D-glycerate + NAD(1-) in the cytosol. tartronate semialdehyde reductase (EC 1.1.1, 1.1.1.60), encoded by OLBINIAE_03647 or OLBINIAE_00621.

Alternate Carbon
- trans-aconitate(3-) + (S)-S-adenosyl-L-methionine → (2E)-3-(methoxycarbonyl)pent-2-enedioate(2-) + S-adenosyl-L-homocysteine zwitterion in the cytosol. Trans-aconitate methyltransferase (EC 2.1.1.144), encoded by OLBINIAE_02420.
- trans-aconitate(3-) ⇌ cis-aconitate(3-) in the cytosol. aconitate isomerase (spontaneous) (EC 5.3.3.7), spontaneous (no gene).

Biomass and maintenance functions
- ATP(4-) + H2O → ADP(3-) + hydron + phosphate in the cytosol. ATP maintenance requirement (EC 3.6.1.15, 3.6.1.3, 3.6.1.5), no gene assigned.

Glutathione metabolism
- 2 glutathionate(1-) + hydrogen peroxide → glutathione disulfide(2-) + 2 H2O in the cytosol. glutathione peridoxase (EC 1.11.1.9), encoded by OLBINIAE_02209.

Vitamin B6 metabolism
- NADP(3-) + pyridoxine → hydron + NADPH(4-) + pyridoxal in the cytosol. Pyridoxine:NADP+4-oxidoreductase (EC 1.1.1.65), encoded by OLBINIAE_02552.

Benzoate degradation
- coenzyme A(4-) + 3-oxoadipyl-CoA(5-) → acetyl-CoA(4-) + succinyl-CoA(5-) in the cytosol. 3-oxoadipyl-CoA thiolase (EC 2.3.1.16, 2.3.1.174), encoded by GAP.